Organism: Pseudomonas aeruginosa
Category: Metabolic
Propagated by homology from PW001528

## Summary
Phospholipids are membrane components in P. aeruginosa. All phospholipids contain sn-glycerol-3-phosphate esterified with fatty acids at the sn-1 and sn-2 positions. The reaction starts from a glycerone phosphate (dihydroxyacetone phosphate) produced in glycolysis. The glycerone phosphate is transformed into an sn-glycerol 3-phosphate (glycerol 3 phosphate) by NADPH-driven glycerol-3-phosphate dehydrogenase. sn-Glycerol 3-phosphate is transformed to a 1-acyl-sn-glycerol 3-phosphate (lysophosphatidic acid). This can be achieved by an sn-glycerol-3-phosphate acyltransferase that interacts either with a long-chain acyl-CoA or with an acyl-[acp]. The 1-acyl-sn-glycerol 3-phosphate is transformed into a 1,2-diacyl-sn-glycerol 3-phosphate (phosphatidic acid) through a 1-acylglycerol-3-phosphate O-acyltransferase. This compound is then converted into a CPD-diacylglycerol through a CTP phosphatidate cytididyltransferase. CPD-diacylglycerol can be transformed either into an L-1-phosphatidylserine or an L-1-phosphatidylglycerol-phosphate through a phosphatidylserine synthase or a phosphatidylglycerophosphate synthase, respectively. The L-1-phosphatidylserine transforms into L-1-phosphatidylethanolamine through a phosphatidylserine decarboxylase. On the other hand, L-1-phosphatidylglycerol-phosphate gets transformed into an L-1-phosphatidyl-glycerol through a phosphatidylglycerophosphatase. These 2 products combine to produce a cardiolipin and an ethanolamine. The L-1 phosphatidyl-glycerol can also interact with cardiolipin synthase resulting in a glycerol and a cardiolipin.

## Steps
1. Dihydroxyacetone phosphate + Hydrogen Ion + NADPH => NADP + Glycerol 3-phosphate; catalyst: glycerol-3-phosphate dehydrogenase (aerobic); EC 1.1.1.94
2. CDP-DG(17:0cycw7/17:0cycw7) + Glycerol 3-phosphate => Cytidine monophosphate + Hydrogen Ion + PGP(17:0cycw7/17:0cycw7); EC 2.7.8.5
3. Water + PGP(17:0cycw7/17:0cycw7) => PG(17:0cycw7/17:0cycw7) + Phosphate; catalyst: phosphatidylglycerophosphatase
4. PG(18:1(9Z)/15:0cycw5) + PG(17:0cycw7/17:0cycw7) => CL(18:1(9Z)/15:0cycw5/17:0cycw7/17:0cycw7) + Glycerol; catalyst: cardiolipin synthase (clsA); EC 2.7.8.-
5. acyl-[acp] + Glycerol 3-phosphate => a holo-[acyl-carrier protein] + LPA(18:1(9Z)/0:0); catalyst: Glycerol-3-phosphate acyltransferase (plsB); EC 2.3.1.15
6. LPA(18:1(9Z)/0:0) + 9,10-Methylenetetradecanoyl-CoA => Coenzyme A + PA(18:1(9Z)/15:0cycw5)
7. PA(18:1(9Z)/15:0cycw5) + Cytidine triphosphate + Hydrogen Ion => CDP-DG(18:1(9Z)/15:0cycw5) + Pyrophosphate
8. CDP-DG(18:1(9Z)/15:0cycw5) + L-Serine => Cytidine monophosphate + Hydrogen Ion + PS(18:1(9Z)/15:0cycw5)
9. Hydrogen Ion + PS(18:1(9Z)/15:0cycw5) => PE(18:1(9Z)/15:0cycw5) + Carbon dioxide; catalyst: Phosphatidylserine decarboxylase proenzyme (psd)
10. PE(18:1(9Z)/15:0cycw5) + PG(17:0cycw7/17:0cycw7) => CL(18:1(9Z)/15:0cycw5/17:0cycw7/17:0cycw7) + Ethanolamine
11. LPA(18:1(9Z)/0:0) + acyl-[acp] => PA(18:1(9Z)/15:0cycw5) + a holo-[acyl-carrier protein]; EC 2.3.1.51
12. Oleoyl-CoA + Glycerol 3-phosphate => Coenzyme A + LPA(18:1(9Z)/0:0); catalyst: Glycerol-3-phosphate acyltransferase (plsB)

## Linked pathways
Glycolysis and Pyruvate Dehydrogenase (SMP0000807) via Dihydroxyacetone phosphate

## Proteins
Cardiolipin synthase A (clsA, B7V5T6); acyl-[acp]; Phosphatidylserine decarboxylase proenzyme (psd, A6VD70); Glycerol-3-phosphate acyltransferase (plsB, B7V2U0)

## Metabolites
9,10-Methylenetetradecanoyl-CoA; CDP-DG(17:0cycw7/17:0cycw7); CDP-DG(18:1(9Z)/15:0cycw5); CL(18:1(9Z)/15:0cycw5/17:0cycw7/17:0cycw7); Carbon dioxide; Coenzyme A; Cytidine monophosphate; Cytidine triphosphate; Dihydroxyacetone phosphate; Ethanolamine; Glycerol; Glycerol 3-phosphate; Hydrogen Ion; L-Serine; LPA(18:1(9Z)/0:0); NADP; NADPH; Oleoyl-CoA; PA(18:1(9Z)/15:0cycw5); PE(18:1(9Z)/15:0cycw5); PG(17:0cycw7/17:0cycw7); PG(18:1(9Z)/15:0cycw5); PGP(17:0cycw7/17:0cycw7); PS(18:1(9Z)/15:0cycw5); Phosphate; Pyrophosphate; Water; a holo-[acyl-carrier protein]

Pathway: Phospholipid Biosynthesis CL(18:1(9Z)/15:0cycw5/17:0cycw7/17:0cycw7) (SMP0121853, PW123161)